Nicotinate and nicotinamide metabolism in Agathobaculum butyriciproducens
Subsystem of 1628085.168 (emmamglass/ProbioticsAndWomensHealth), a genome-scale metabolic model of Agathobaculum butyriciproducens. It holds 14 reactions and 18 genes.
The model file names no subsystems; reactions are grouped by the subsystem or pathway that their identifiers have in BiGG, VMH, KEGG or MetaCyc, so a group may be only a fragment of its pathway.
Identifiers like pdx:Psed_4155 are KEGG genes, often of other species, which seem to stand in for this genome's matching genes.

reaction | equation | compartment | EC | gene rule | PMID
Maleamate Amidohydrolase | Maleate + NH3 <-> Maleamate + H2O | cytosol | 3.5.1.107 | pdx:Psed_4155 | -
Quinolinate Synthase | Iminoaspartate + Glycerone-phosphate -> Quinolinate + 2 H2O + Phosphate + H+ | cytosol | 2.5.1.72 | saga:M5M_19155 | -
Rxnbwi-19.X | ATP + NAD <-> NADP + ADP + H+ | cytosol | 2.7.1.23 | fpla:A4U99_09620 | -
NAD diphosphatase | H2O + NAD -> AMP + 2 H+ + Nicotinamide ribonucleotide | cytosol | 3.6.1.22, 3.6.1.9 | mii:BTJ40_15405 or fpa:FPR_07020 | -
Nicotinamide ribonucleotide phosphohydrolase | Nicotinamide ribonucleotide + H2O <-> N-Ribosylnicotinamide + Phosphate | cytosol | 3.1.3.5 | spsy:AZE41_17625 or obj:EIO64_03180 or bse:Bsel_1067 or ova:OBV_26790 or elm:ELI_2095 or ibu:IB211_02953c | -
N-Ribosylnicotinamide:orthophosphate ribosyltransferase | Phosphate + N-Ribosylnicotinamide <-> Nicotinamide + H+ + Ribose 1-phosphate | cytosol | 2.4.2.1 | bwh:A9C19_07105 | -
Nicotinate D-ribonucleoside:orthophosphate ribosyltransferase | Nicotinate D-ribonucleoside + Phosphate <-> H+ + Niacin + Ribose 1-phosphate | cytosol | 2.4.2.1 | bwh:A9C19_07105 | -
Nicotinate Phosphoribosyltransferase | PPi + Nicotinate ribonucleotide <-> PRPP + Niacin | cytosol | 2.4.2.11 | ccl:Clocl_0991 or aaxa:NCTC10138_01451 | -
Nicotinamide-D-ribonucleotide amidohydrolase | H2O + Nicotinamide ribonucleotide <-> NH3 + Nicotinate ribonucleotide | cytosol | 3.5.1.42 | ibu:IB211_00337 | -
Nicotinate D-ribonucleotide phosphohydrolase | Nicotinate ribonucleotide + H2O -> Nicotinate D-ribonucleoside + Phosphate | cytosol | 3.1.3.5 | spsy:AZE41_17625 or obj:EIO64_03180 or bse:Bsel_1067 or ova:OBV_26790 or elm:ELI_2095 or ibu:IB211_02953c | -
Deamino-NAD+ nucleotidohydrolase | Deamido-NAD + H2O <-> AMP + 2 H+ + Nicotinate ribonucleotide | cytosol | 3.6.1.22, 3.6.1.9 | mii:BTJ40_15405 or fpa:FPR_07020 | -
Atp:Nicotinamide-Nucleotide Adenylyltransferase, Nucleus | ATP + Nicotinate ribonucleotide -> PPi + Deamido-NAD | cytosol | 2.7.7.1, 2.7.7.18 | bex:A11Q_2530 or fpla:A4U99_12750 | -
Nad(+) Synthase (Glutamine-Hydrolysing) | H2O + ATP + L-Glutamine + Deamido-NAD -> NAD + PPi + AMP + L-Glutamate + 2 H+ | cytosol | 6.3.5.1 | pxv:FXF36_09835 | -
Atp:Nicotinamide-Nucleotide Adenylyltransferase, Nucleus | ATP + Nicotinamide ribonucleotide <-> NAD + PPi | cytosol | 2.7.7.1, 2.7.7.18 | bex:A11Q_2530 or fpla:A4U99_12750 | -